# Cardiolipin Biosynthesis CL(13:0/a-15:0/i-17:0/a-25:0) (SMP0271069)

Organism: Mus musculus
Category: Metabolite Pathway / Metabolic

## Description
Cardiolipin (CL) is an important component of the inner mitochondrial membrane where it constitutes about 20% of the total lipid composition. It is essential for the optimal function of numerous enzymes that are involved in mitochondrial energy metabolism (Wikipedia). Cardiolipin biosynthesis occurs mainly in the mitochondria, but there also exists an alternative synthesis route for CDP-diacylglycerol that takes place in the endoplasmic reticulum. This second route may supplement this pathway. All membrane-localized enzymes are coloured dark green in the image. First, dihydroxyacetone phosphate (or glycerone phosphate) from glycolysis is used by the cytosolic enzyme glycerol-3-phosphate dehydrogenase [NAD(+)] to synthesize sn-glycerol 3-phosphate. Second, the mitochondrial outer membrane enzyme glycerol-3-phosphate acyltransferase esterifies an acyl-group to the sn-1 position of sn-glycerol 3-phosphate to form 1-acyl-sn-glycerol 3-phosphate (lysophosphatidic acid or LPA). Third, the enzyme 1-acyl-sn-glycerol-3-phosphate acyltransferase converts LPA into phosphatidic acid (PA or 1,2-diacyl-sn-glycerol 3-phosphate) by esterifying an acyl-group to the sn-2 position of the glycerol backbone. PA is then transferred to the inner mitochondrial membrane to continue cardiolipin synthesis. Fourth, magnesium-dependent phosphatidate cytidylyltransferase catalyzes the conversion of PA into CDP-diacylglycerol. Fifth, CDP-diacylglycerol--glycerol-3-phosphate 3-phosphatidyltransferase synthesizes phosphatidylglycerophosphate (PGP). Sixth, phosphatidylglycerophosphatase and protein-tyrosine phosphatase dephosphorylates PGP to form phosphatidylglycerol (PG). Last, cardiolipin synthase catalyzes the synthesis of cardiolipin by transferring a phosphatidyl group from a second CDP-diacylglycerol to PG. It requires a divalent metal cation cofactor.

## References
PMID 3027100, PMID 3755721, PMID 3015943, PMID 1721057, PMID 16682971, PMID 16141072